Alanine, aspartate and glutamate metabolism in Cyanobacterium aponinum PCC 10605
Subsystem of KBase model GCF_000317675.1, a genome-scale metabolic model of Cyanobacterium aponinum PCC 10605. It holds 14 reactions and 18 genes.
The model file names no subsystems; reactions are grouped by the subsystem or pathway that their identifiers have in BiGG, VMH, KEGG or MetaCyc, so a group may be only a fragment of its pathway.

1. L-Aspartic acid:oxygen oxidoreductase (deaminating), EC 1.4.3.16, 1.4.3.2
   H2O + O2 + L-Aspartate -> NH3 + H2O2 + Oxaloacetate  (cytosol)
   Genes: CYAN10605_RS14945

2. L-Aspartate:2-oxoglutarate aminotransferase, EC 2.6.1.1
   2-Oxoglutarate + L-Aspartate <-> L-Glutamate + Oxaloacetate  (cytosol)
   Genes: CYAN10605_RS00485 and CYAN10605_RS02070 and CYAN10605_RS11315

3. L-glutamine:D-fructose-6-phosphate isomerase (deaminating), EC 2.6.1.16
   L-Glutamine + D-fructose-6-phosphate <-> L-Glutamate + D-Glucosamine phosphate  (cytosol)
   Genes: CYAN10605_RS14440

4. (S)-1-pyrroline-5-carboxylate:NAD+ oxidoreductase, EC 1.5.1.12
   2 H2O + NAD + 1-Pyrroline-5-carboxylate <-> NADH + L-Glutamate + H+  (cytosol)
   Genes: CYAN10605_RS15930

5. L-Glutamate:ammonia ligase (ADP-forming), EC 6.3.1.2
   ATP + NH3 + L-Glutamate -> ADP + Phosphate + L-Glutamine + H+  (cytosol)
   Genes: CYAN10605_RS12470 or CYAN10605_RS09235

6. L-Glutamine amidohydrolase, EC 3.5.1.2, 3.5.1.38, 6.3.5.4
   H2O + L-Glutamine -> NH3 + L-Glutamate  (cytosol)
   Genes: CYAN10605_RS00640

7. L-Glutamate:NADP+ oxidoreductase (deaminating), EC 1.4.1.3, 1.4.1.4
   H2O + NADP + L-Glutamate <-> NADPH + NH3 + 2-Oxoglutarate + H+  (cytosol)
   Genes: CYAN10605_RS05475

8. L-Glutamate:NADP+ oxidoreductase (transaminating), EC 1.4.1.13
   NADP + 2 L-Glutamate <-> NADPH + 2-Oxoglutarate + L-Glutamine + H+  (cytosol)
   Genes: CYAN10605_RS13835 and CYAN10605_RS15620 and CYAN10605_RS02495

9. L-glutamate 1-carboxy-lyase (4-aminobutanoate-forming), EC 4.1.1.15
   L-Glutamate + H+ -> CO2 + GABA  (cytosol)
   Genes: CYAN10605_RS01140

10. Succinate-semialdehyde:NAD+ oxidoreductase, EC 1.2.1.16, 1.2.1.24
   H2O + NAD + 4-Oxobutanoate -> NADH + Succinate + 2 H+  (cytosol)
   Genes: CYAN10605_RS11990

11. L-Alanine:NAD+ oxidoreductase (deaminating), EC 1.4.1.1
   H2O + NAD + L-Alanine <-> NADH + NH3 + Pyruvate + H+  (cytosol)
   Genes: CYAN10605_RS06875

12. L-Citrulline:L-aspartate ligase (AMP-forming), EC 6.3.4.5
   ATP + L-Aspartate + Citrulline <-> PPi + AMP + 2 H+ + L-Argininosuccinate  (cytosol)
   Genes: CYAN10605_RS10750

13. 2-(Nomega-L-arginino)succinate arginine-lyase (fumarate-forming), EC 4.3.2.1
   L-Argininosuccinate <-> L-Arginine + Fumarate  (cytosol)
   Genes: CYAN10605_RS01380

14. L-Aspartate:ammonia ligase (AMP-forming), EC 6.3.1.1, 6.3.5.4
   ATP + NH3 + L-Aspartate -> PPi + AMP + 2 H+ + L-Asparagine  (cytosol)

Genes: CYAN10605_RS14945, CYAN10605_RS01380, CYAN10605_RS14440, CYAN10605_RS15930, CYAN10605_RS11990, CYAN10605_RS12470, CYAN10605_RS09235, CYAN10605_RS00640, CYAN10605_RS05475, CYAN10605_RS06875, CYAN10605_RS00485, CYAN10605_RS02070, CYAN10605_RS11315, CYAN10605_RS01140, CYAN10605_RS10750, CYAN10605_RS13835, CYAN10605_RS15620, CYAN10605_RS02495